A KEGG organism pathway
Organism: Corynebacterium diphtheriae HC04 (Prokaryotes > Bacteria > Actinomycetota > Corynebacterium)
Derived from the reference map by orthology, which does not show that the pathway is active here.

Genes:
- fadD6 (CDHC04_0296): acyl-CoA synthetase [K01897; EC 6.2.1.3]
- fadD7 (CDHC04_0297): acyl-CoA synthetase [K01897; EC 6.2.1.3]
- fadD2 (CDHC04_1622): acyl-CoA synthetase [K01897; EC 6.2.1.3]
- nudC (CDHC04_0626): NAD+ diphosphatase [K03426; EC 3.6.1.22]
- icd (CDHC04_0538): isocitrate dehydrogenase [K00031; EC 1.1.1.42]
- katA (CDHC04_0197): catalase [K03781; EC 1.11.1.6]
- sodC (CDHC04_2225): Cu/Zn superoxide dismutase [K04565; EC 1.15.1.1]
- sodA (CDHC04_2170): manganese superoxide dismutase [K04564; EC 1.15.1.1]

Name of this pathway: Peroxisome - Corynebacterium diphtheriae HC04
KEGG pathway cda04146
Class: Cellular Processes > Transport and catabolism

Peroxisomes are essential organelles that play a key role in redox signalling and lipid homeostasis. They contribute to many crucial metabolic processes such as fatty acid oxidation, biosynthesis of ether lipids and free radical detoxification. The biogenesis of peroxisomes starts with the early peroxins PEX3, PEX16 and PEX19 and proceeds via several steps. The import of membrane proteins into peroxisomes needs PEX19 for recognition, targeting and insertion via docking at PEX3. Matrix proteins in the cytosol are recognized by peroxisomal targeting signals (PTS) and transported to the docking complex at the peroxisomal membrane. Peroxisomes' deficiencies lead to severe and often fatal inherited peroxisomal disorders (PD). PDs are usually classified in two groups. The first group is disorders of peroxisome biogenesis which include Zellweger syndrome, and the second group is single peroxisomal enzyme deficiencies.
